juvenile hormone III biosynthesis I in Lactiplantibacillus plantarum WCFS1
Subsystem of LPL_RA7 (Devlin-Moyer/macaw), a genome-scale metabolic model of Lactiplantibacillus plantarum WCFS1. It holds 3 reactions and 3 genes.

reaction | equation | compartment | EC | gene rule | PMID
FARNESOL-DEHYDROGENASE-RXN: farnesol dehydrogenase | (2E,6E)-farnesol + NADP+ <-> (2E,6E)-farnesal + NADPH + H+ | system | 1.1.1.216 | lp_2089 | -
RXN-11619: farnesal dehydrogenase;farnesal aldehyde | (2E,6E)-farnesal + NAD+ + H2O -> (2E,6E)-farnesoate + NADH + 2 H+ | system | 1.2.1.94 | lp_0047 | 11598232
RXN-11776: farnesyl diphosphate phosphatase;farnesyl diphosphate phosphohydrolase | (2E,6E)-farnesyl diphosphate + H2O -> (2E,6E)-farnesyl phosphate + H+ + phosphate | system | 3.6.1.68 | lp_3407 | 19168029